Amino sugar and nucleotide sugar metabolism in Zobellia galactanivorans
Subsystem of Zobellia_galactanivorans_SEED_model (sandialabs/RetSynth), a genome-scale metabolic model of Zobellia galactanivorans. It holds 11 reactions and 15 genes.
The model file names no subsystems; reactions are grouped by the subsystem or pathway that their identifiers have in BiGG, VMH, KEGG or MetaCyc, so a group may be only a fragment of its pathway.

- Phosphoenolpyruvate + UDP-N-acetylglucosamine <=> UDP-N-acetylglucosamine enolpyruvate + H+ + Phosphate in the cytosol_0. Phosphoenolpyruvate:UDP-N-acetyl-D-glucosamine (EC 2.5.1.7), encoded by kb|g.27051.CDS.3732.
- UDP-MurNAc + NADP <=> UDP-N-acetylglucosamine enolpyruvate + H+ + NADPH in the cytosol_0. UDP-N-acetylmuramate:NADP+ oxidoreductase (EC 1.1.1.158), encoded by kb|g.27051.CDS.722.
- UDP-N-acetylglucosamine <=> UDP-N-acetyl-D-galactosamine in the cytosol_0. UDP-N-acetyl-D-glucosamine 4-epimerase (EC 5.1.3.7), encoded by kb|g.27051.CDS.2011 or kb|g.27051.CDS.3092.
- D-Glucosamine1-phosphate <=> D-Glucosamine phosphate in the cytosol_0. D-Glucosamine 1-phosphate 1,6-phosphomutase (EC 5.4.2.2), encoded by kb|g.27051.CDS.4374.
- H2O + D-Glucosamine phosphate => NH3 + D-fructose-6-phosphate in the cytosol_0. D-Glucosamine-6-phosphate ketol-isomerase(deaminating) (EC 3.5.99.6), encoded by kb|g.27051.CDS.3590 or kb|g.27051.CDS.3679.
- H2O + N-Acetyl-D-glucosamine 6-phosphate <=> Acetate + D-Glucosamine phosphate in the cytosol_0. N-Acetyl-D-glucosamine-6-phosphate amidohydrolase (EC 3.5.1.25), encoded by kb|g.27051.CDS.3769.
- H2O + UDP-N-acetylglucosamine <=> UDP + N-Acetyl-D-mannosamine in the cytosol_0. UDP-N-acetyl-D-glucosamine 2-epimerase (EC 5.1.3.14), encoded by kb|g.27051.CDS.1056.
- N-Acetyl-D-glucosamine <=> N-Acetyl-D-mannosamine in the cytosol_0. N-Acyl-D-glucosamine 2-epimerase (EC 5.1.3.8), encoded by kb|g.27051.CDS.1786.
- H2O + Chitobiose => 2 N-Acetyl-D-glucosamine in the cytosol_0. Hexosaminidase (EC 3.2.1.52), encoded by kb|g.27051.CDS.3089 or kb|g.27051.CDS.2161 or kb|g.27051.CDS.3372 or kb|g.27051.CDS.1091 or kb|g.27051.CDS.3336.
- UDP-N-acetylglucosamine <=> UDP-N-acetyl-D-mannosamine in the cytosol_0. UDP-N-acetyl-D-glucosamine 2-epimerase (EC 5.1.3.14), encoded by kb|g.27051.CDS.1056.
- N-Acetyl-D-glucosamine 6-phosphate + ADP => ATP + N-Acetyl-D-glucosamine in the cytosol_0. ATP:N-acetyl-D-glucosamine 6-phosphotransferase (EC 2.7.1.59), encoded by unknown gene.

Genes: kb|g.27051.CDS.3732, kb|g.27051.CDS.2011, kb|g.27051.CDS.3092, kb|g.27051.CDS.4374, kb|g.27051.CDS.3590, kb|g.27051.CDS.3679, kb|g.27051.CDS.1056, kb|g.27051.CDS.3089, kb|g.27051.CDS.2161, kb|g.27051.CDS.3372, kb|g.27051.CDS.1091, kb|g.27051.CDS.3336, kb|g.27051.CDS.3769, kb|g.27051.CDS.1786, kb|g.27051.CDS.722